De Novo Triacylglycerol Biosynthesis TG(20:2(11Z,14Z)/22:0/20:5(5Z,8Z,11Z,14Z,17Z)) (SMP0160355)

Organism: Bos taurus
Category: Metabolite Pathway / Metabolic
Propagated by homology from SMP0034754

Summary
A triglyceride (TG, triacylglycerol, TAG, or triacylglyceride) is an ester derived from glycerol and three fatty acids. Triglycerides are the main constituents of body fat in humans and other animals, as well as vegetable fat. They are also present in the blood to enable the bidirectional transference of adipose fat and blood glucose from the liver, and are a major component of human skin oils. (Wikipedia) De novo biosynthesis of triglycerides is also known as the phosphatidic acid pathway, and it is mainly associated with the liver and adipose tissue. All membrane-localized enzymes are coloured dark green in the image. First, dihydroxyacetone phosphate (or glycerone phosphate) from glycolysis is used by the cytosolic enzyme glycerol-3-phosphate dehydrogenase [NAD(+)] to synthesize sn-glycerol 3-phosphate. Second, the mitochondrial outer membrane enzyme glycerol-3-phosphate acyltransferase esterifies an acyl-group to the sn-1 position of sn-glycerol 3-phosphate to form 1-acyl-sn-glycerol 3-phosphate (lysophosphatidic acid or LPA). The next three steps are localized to the endoplasmic reticulum membrane. The enzyme 1-acyl-sn-glycerol-3-phosphate acyltransferase converts LPA into phosphatidic acid (1,2-diacyl-sn-glycerol 3-phosphate) by esterifying an acyl-group to the sn-2 position of the glycerol backbone. Next, magnesium-dependent phosphatidate phosphatase catalyzes the conversion of phosphatidic acid into diacylglycerol. Last, the enzyme diacylglycerol O-acyltransferase synthesizes triacylglycerol from diacylglycerol and a fatty acyl-CoA.

Reactions among these elements
1. Dihydroxyacetone phosphate + NADH => Glycerol 3-phosphate + NAD; catalysed by Glycerol-3-phosphate dehydrogenase [NAD(+)], cytoplasmic (GPD1)
2. Eicosadienoyl-CoA + Glycerol 3-phosphate => Coenzyme A + LysoPA(20:2(11Z,14Z)/0:0); catalysed by Glycerol-3-phosphate acyltransferase (GNPAT)
3. LysoPA(20:2(11Z,14Z)/0:0) + Docosanoyl-CoA => Coenzyme A + PA(20:2(11Z,14Z)/22:0); catalysed by 1-Acyl-sn-glycerol-3-phosphate acyltransferase (AGPAT1)
4. PA(20:2(11Z,14Z)/22:0) + Water => DG(20:2(11Z,14Z)/22:0/0:0) + Phosphate; catalysed by Phosphatidate phosphatase
5. DG(20:2(11Z,14Z)/22:0/0:0) + Eicosapentaenoyl-CoA => TG(20:2(11Z,14Z)/22:0/20:5(5Z,8Z,11Z,14Z,17Z)) + Coenzyme A; catalysed by Diacylglycerol O-acyltransferase

Proteins
Glycerol-3-phosphate dehydrogenase [NAD(+)], cytoplasmic (GPD1, Q5EA88)

Metabolites
Coenzyme A; DG(20:2(11Z,14Z)/22:0/0:0); Dihydroxyacetone phosphate; Docosanoyl-CoA; Eicosadienoyl-CoA; Eicosapentaenoyl-CoA; Glycerol 3-phosphate; Hydrogen Ion; LysoPA(20:2(11Z,14Z)/0:0); NAD; NADH; PA(20:2(11Z,14Z)/22:0); Phosphate; TG(20:2(11Z,14Z)/22:0/20:5(5Z,8Z,11Z,14Z,17Z)); Water

References
PMID 16305752, PMID 16276094, PMID 11860120, PMID 19393038, PMID 11827942, PMID 12077321